Pathway: Novobiocin biosynthesis - Streptococcus mutans UA159-FR
KEGG pathway smua00401
Organism: Streptococcus mutans UA159-FR (Prokaryotes > Bacteria > Bacilli > Streptococcus)
Genes are placed on KEGG's reference pathway by orthology. The organism may not use every step.
Class: Metabolism > Biosynthesis of other secondary metabolites

## Reactions
L-Tyrosine <=> 3-(4-Hydroxyphenyl)pyruvate. L-Tyrosine + 2-Oxoglutarate <=> 3-(4-Hydroxyphenyl)pyruvate + L-Glutamate (R00734, EC 2.6.1.9). Catalysed by histidinol-phosphate aminotransferase: SMUFR_1116.
Prephenate => 3-(4-Hydroxyphenyl)pyruvate. Prephenate + NAD+ <=> 3-(4-Hydroxyphenyl)pyruvate + CO2 + NADH + H+ (R01728, EC 1.3.1.12). Catalysed by prephenate dehydrogenase: tyrA2 (SMUFR_0678).
